One subsystem of Lactobacillus paracasei subsp. paracasei CNCM I-2877 (Tjmoutinho/Lactobacillus), a genome-scale metabolic model of Lacticaseibacillus paracasei subsp. paracasei: 8 reactions and 9 genes.
The model file names no subsystems; reactions are grouped by the subsystem or pathway that their identifiers have in BiGG, VMH, KEGG or MetaCyc, so a group may be only a fragment of its pathway.

1. Nicotinamide amidohydrolase, EC 3.5.1.19, 3.5.1.4
   H2O + Nicotinamide → NH3 + Niacin  (cytosol)
   Genes: 1256195_._3_._peg_._454

2. Nicotinate D-ribonucleotide:diphosphate phosphoribosyltransferase, EC 2.4.2.11
   PPi + Nicotinate ribonucleotide ⇌ PRPP + Niacin  (cytosol)
   Genes: 1256195_._3_._peg_._1237 or 1256195_._3_._peg_._453

3. Nicotinate-nucleotide:pyrophosphate phosphoribosyltransferase (carboxylating), EC 2.4.2.19
   H+ + PRPP + Quinolinate → CO2 + PPi + Nicotinate ribonucleotide  (cytosol)
   Genes: 1256195_._3_._peg_._2673 or 1256195_._3_._peg_._2674

4. ATP:nicotinamide-nucleotide adenylyltransferase, EC 2.7.7.1, 2.7.7.18
   ATP + Nicotinate ribonucleotide ⇌ PPi + Deamido-NAD  (cytosol)
   Genes: 1256195_._3_._peg_._828 or 1256195_._3_._peg_._828

5. deamido-NAD+:ammonia ligase (AMP-forming), EC 6.3.1.5, 6.3.5.1
   ATP + NH3 + Deamido-NAD → NAD + PPi + AMP + 2 H+  (cytosol)
   Genes: 1256195_._3_._peg_._1235

6. ATP:N-ribosylnicotinamide 5'-phosphotransferase, EC 2.7.1.22
   ATP + N-Ribosylnicotinamide ⇌ ADP + H+ + Nicotinamide ribonucleotide  (cytosol)
   Genes: 1256195_._3_._peg_._1712

7. ATP:nicotinamide-nucleotide adenylyltransferase, EC 2.7.7.1, 2.7.7.18
   ATP + Nicotinamide ribonucleotide ⇌ NAD + PPi  (cytosol)
   Genes: 1256195_._3_._peg_._828

8. ATP:NAD+ 2'-phosphotransferase, EC 2.7.1.23
   ATP + NAD ⇌ NADP + ADP + H+  (cytosol)
   Genes: 1256195_._3_._peg_._583

Subsystem: Nicotinate and nicotinamide metabolism